Pyruvate metabolism in Tannerella forsythia 92A2
Subsystem of 203275.8 (emmamglass/PATHGENN), a genome-scale metabolic model of Tannerella forsythia 92A2. It holds 11 reactions and 13 genes.
The model file names no subsystems; reactions are grouped by the subsystem or pathway that their identifiers have in BiGG, VMH, KEGG or MetaCyc, so a group may be only a fragment of its pathway.
Identifiers like hhd:HBHAL_3515 are KEGG genes, often of other species, which seem to stand in for this genome's matching genes.

1. Glyoxalase Ii (rxn33079_c), EC 3.1.2.6
   (R)-S-Lactoylglutathione + H2O ⇌ GSH + H+ + D-Lactate  (cytosol)
   Genes: hhd:HBHAL_3515 or tfo:BFO_2868

2. (R)-S-Lactoylglutathione methylglyoxal-lyase (isomerizing) (rxn38132_c), EC 4.4.1.5
   (R)-S-Lactoylglutathione ⇌ 2-Oxopropanal + GSH  (cytosol)
   Genes: caph:CGC49_08580 or tfo:BFO_2156

3. Lactate Racemase (rxn01057_c), EC 5.1.2.1
   L-Lactate ⇌ D-Lactate  (cytosol)
   Genes: pseq:AD006_19155

4. 'malic' enzyme (rxn37872_c), EC 1.1.1.38, 1.1.1.39
   NAD + L-Malate ⇌ NADH + CO2 + Pyruvate  (cytosol)
   Genes: cyi:CBM981_0512

5. Ppdk (rxn20655_c), EC 2.7.9.1
   ATP + Phosphate + Pyruvate → PPi + AMP + Phosphoenolpyruvate + 2 H+  (cytosol)
   Genes: tfo:BFO_2975

6. NTP:pyruvate O2-phosphotransferase (rxn01667_c), EC 2.7.1.40
   NTP + Pyruvate ⇌ NDP + Phosphoenolpyruvate + H+  (cytosol)
   Genes: tfo:BFO_1460

7. ATP:pyruvate, water phosphotransferase (rxn33266_c), EC 2.7.9.2
   H2O + ATP + Pyruvate → Phosphate + AMP + Phosphoenolpyruvate + 3 H+  (cytosol)
   Genes: tte:TTE0164

8. Pyruvate Formate Lyase (rxn34258_c), EC 2.3.1.54
   CoA + Pyruvate ⇌ Acetyl-CoA + Formate  (cytosol)
   Genes: cno:NT01CX_0385

9. Acetyl Adenylate:Coa Acetyltransferase (rxn33484_c), EC 6.2.1.1
   CoA + Acetyl adenylate ⇌ AMP + Acetyl-CoA + H+  (cytosol)
   Genes: tfo:BFO_0175 or rch:RUM_09930

10. Acetyl-CoA hydrolase (rxn30335_c), EC 3.1.2.1
   H2O + Acetyl-CoA → CoA + Acetate + H+  (cytosol)
   Genes: lbi:LEPBI_I0851

11. ATP:acetate adenylyltransferase (rxn32413_c), EC 6.2.1.1
   ATP + Acetate → Acetyl adenylate + PPi  (cytosol)
   Genes: tfo:BFO_0175 or rch:RUM_09930